# Biosynthesis of cofactors - Planctomyces sp. SH-PL14
KEGG pathway pls01240
Organism: Planctomyces sp. SH-PL14 (Prokaryotes > Bacteria > Planctomycetota > Planctomyces)
The steps and any description are KEGG's general ones. This genome's genes are matched to them by orthology.
Class: Pathway map

## Heme biosynthesis, bacteria, glutamyl-tRNA => coproporphyrin III => heme (module M00926, complete in this genome)
1) L-Glutamyl-tRNA(Glu) => (S)-4-Amino-5-oxopentanoate. L-Glutamyl-tRNA(Glu) + NADPH + H+ <=> (S)-4-Amino-5-oxopentanoate + tRNA(Glu) + NADP+ (R04109, EC 1.2.1.70). Catalysed by glutamyl-tRNA reductase: hemA (VT03_07510).
2) (S)-4-Amino-5-oxopentanoate => 5-Aminolevulinate. 5-Aminolevulinate <=> (S)-4-Amino-5-oxopentanoate (R02272, EC 5.4.3.8). Catalysed by glutamate-1-semialdehyde 2,1-aminomutase: kat (VT03_23380), hemL (VT03_26015).
3) 5-Aminolevulinate => Porphobilinogen. 2 5-Aminolevulinate <=> Porphobilinogen + 2 H2O (R00036, EC 4.2.1.24). Catalysed by porphobilinogen synthase: hemB (VT03_27505).
4) Porphobilinogen => Hydroxymethylbilane. 4 Porphobilinogen + H2O <=> Hydroxymethylbilane + 4 Ammonia (R00084, EC 2.5.1.61). Catalysed by hydroxymethylbilane synthase: hemC (VT03_07525).
5) Hydroxymethylbilane => Uroporphyrinogen III. Hydroxymethylbilane <=> Uroporphyrinogen III + H2O (R03165, EC 4.2.1.75). Catalysed by uroporphyrinogen-III synthase: VT03_09810; uroporphyrinogen III methyltransferase / synthase: nasF (VT03_32515).
6) Uroporphyrinogen III => Coproporphyrinogen III. Uroporphyrinogen III <=> Coproporphyrinogen III + 4 CO2 (R03197, EC 4.1.1.37). Catalysed by uroporphyrinogen decarboxylase: hemE (VT03_29080).
7) Coproporphyrinogen III => Coproporphyrin III. Coproporphyrinogen III + 3 Oxygen <=> Coproporphyrin III + 3 Hydrogen peroxide (R04178, EC 1.3.3.15). Catalysed by protoporphyrinogen/coproporphyrinogen III oxidase: hemY (VT03_26505).
8) Coproporphyrin III => Fe-coproporphyrin III. Fe-coproporphyrin III + 2 H+ <=> Coproporphyrin III + Fe2+ (R11329, EC 4.99.1.9). Catalysed by protoporphyrin/coproporphyrin ferrochelatase: hemH (VT03_06300).
9) Fe-coproporphyrin III => Heme. Fe-coproporphyrin III + 2 Hydrogen peroxide <=> Heme + 2 CO2 + 4 H2O (R11522, EC 1.3.98.5). Catalysed by hydrogen peroxide-dependent heme synthase: VT03_27570.

## Pyrimidine ribonucleotide biosynthesis, UMP => UDP/UTP,CDP/CTP (module M00052, complete in this genome)
1) UMP <=> UDP. ATP + UMP <=> ADP + UDP (R00158, EC 2.7.4.22). Catalysed by uridylate kinase: pyrH (VT03_26245).
2) UDP <=> UTP. ATP + UDP <=> ADP + UTP (R00156, EC 2.7.4.6). Catalysed by nucleoside-diphosphate kinase: ndk (VT03_06670).
3) UTP => CTP. ATP + UTP + Ammonia <=> ADP + Orthophosphate + CTP (R00571, EC 6.3.4.2). Catalysed by CTP synthase: pyrG (VT03_29375). Alternatively: ATP + UTP + L-Glutamine + H2O <=> ADP + Orthophosphate + CTP + L-Glutamate (R00573, EC 6.3.4.2). Catalysed by CTP synthase: pyrG.
4) CTP <=> CDP. ATP + CDP <=> ADP + CTP (R00570, EC 2.7.4.6). Catalysed by nucleoside-diphosphate kinase: ndk.

## Coenzyme A biosynthesis, pantothenate => CoA (module M00120, complete in this genome)
1) Pantothenate => D-4'-Phosphopantothenate. ATP + Pantothenate <=> ADP + D-4'-Phosphopantothenate (R03018, EC 2.7.1.33). Catalysed by type III pantothenate kinase: coaX (VT03_01715).
2) D-4'-Phosphopantothenate => (R)-4'-Phosphopantothenoyl-L-cysteine. CTP + D-4'-Phosphopantothenate + L-Cysteine <=> CMP + Diphosphate + (R)-4'-Phosphopantothenoyl-L-cysteine (R04231, EC 6.3.2.5). Catalysed by phosphopantothenoylcysteine decarboxylase / phosphopantothenate---cysteine ligase: coaBC_1 (VT03_08505).
3) (R)-4'-Phosphopantothenoyl-L-cysteine => Pantetheine 4'-phosphate. (R)-4'-Phosphopantothenoyl-L-cysteine <=> Pantetheine 4'-phosphate + CO2 (R03269, EC 4.1.1.36). Catalysed by phosphopantothenoylcysteine decarboxylase / phosphopantothenate---cysteine ligase: coaBC_1.
4) Pantetheine 4'-phosphate => Dephospho-CoA. ATP + Pantetheine 4'-phosphate <=> Diphosphate + Dephospho-CoA (R03035, EC 2.7.7.3). Catalysed by pantetheine-phosphate adenylyltransferase: coaD (VT03_07180).
5) Dephospho-CoA => CoA. ATP + Dephospho-CoA <=> ADP + CoA (R00130, EC 2.7.1.24). Catalysed by dephospho-CoA kinase: coaE (VT03_04605).

## Biotin biosynthesis, pimeloyl-ACP/CoA => biotin (module M00123, complete in this genome)
1) Pimeloyl-[acyl-carrier protein] => 8-Amino-7-oxononanoate. Pimeloyl-[acyl-carrier protein] + L-Alanine <=> 8-Amino-7-oxononanoate + Acyl-carrier protein + CO2 (R10124, EC 2.3.1.47). Catalysed by 8-amino-7-oxononanoate synthase: bioF (VT03_32700).
2) New starting compound: Pimeloyl-CoA => 8-Amino-7-oxononanoate. Pimeloyl-CoA + L-Alanine <=> 8-Amino-7-oxononanoate + CoA + CO2 (R03210, EC 2.3.1.47). Catalysed by 8-amino-7-oxononanoate synthase: bioF.
3) 8-Amino-7-oxononanoate => 7,8-Diaminononanoate. S-Adenosyl-L-methionine + 8-Amino-7-oxononanoate <=> S-Adenosyl-4-methylthio-2-oxobutanoate + 7,8-Diaminononanoate (R03231, EC 2.6.1.62). Catalysed by adenosylmethionine---8-amino-7-oxononanoate aminotransferase: bioK (VT03_01565).
4) 7,8-Diaminononanoate => Dethiobiotin. ATP + 7,8-Diaminononanoate + CO2 <=> ADP + Orthophosphate + Dethiobiotin (R03182, EC 6.3.3.3). Catalysed by dethiobiotin synthetase: bioD1 (VT03_24240).
5) Dethiobiotin => Biotin. Dethiobiotin + Sulfur donor + 2 S-Adenosyl-L-methionine + 2 e- + 2 H+ <=> Biotin + 2 L-Methionine + 2 5'-Deoxyadenosine (R01078, EC 2.8.1.6). Catalysed by biotin synthase: bioB (VT03_25535).

## Molybdenum cofactor biosynthesis, GTP => molybdenum cofactor (module M00880, complete in this genome)
1) GTP => (8S)-3',8-Cyclo-7,8-dihydroguanosine 5'-triphosphate. GTP + S-Adenosyl-L-methionine + Reduced acceptor <=> (8S)-3',8-Cyclo-7,8-dihydroguanosine 5'-triphosphate + 5'-Deoxyadenosine + L-Methionine + Acceptor (R09394, EC 4.1.99.22). Catalysed by GTP 3',8-cyclase: moaA_2 (VT03_17805).
2) (8S)-3',8-Cyclo-7,8-dihydroguanosine 5'-triphosphate => Precursor Z. (8S)-3',8-Cyclo-7,8-dihydroguanosine 5'-triphosphate + H2O <=> Precursor Z + Diphosphate (R11372, EC 4.6.1.17). Catalysed by cyclic pyranopterin monophosphate synthase: moaC (VT03_26820).
3) Precursor Z => Molybdopterin. Precursor Z + 2 Thiocarboxy-[sulfur-carrier protein] <=> Molybdopterin + 2 Sulfur-carrier protein (R09395, EC 2.8.1.12). Catalysed by molybdopterin synthase catalytic subunit: moaE (VT03_04820).
4) Molybdopterin => Adenylated molybdopterin. ATP + Molybdopterin <=> Diphosphate + Adenylated molybdopterin (R09726, EC 2.7.7.75). Catalysed by molybdopterin adenylyltransferase: mog (VT03_06425).
5) Adenylated molybdopterin => Molybdoenzyme molybdenum cofactor. Adenylated molybdopterin + Molybdate <=> Molybdoenzyme molybdenum cofactor + AMP + H2O (R09735, EC 2.10.1.1). Catalysed by molybdopterin molybdotransferase: moeA (VT03_24955).

## Adenine ribonucleotide biosynthesis, IMP => ADP,ATP (module M00049, complete in this genome)
1) IMP => N6-(1,2-Dicarboxyethyl)-AMP. GTP + IMP + L-Aspartate <=> GDP + Orthophosphate + N6-(1,2-Dicarboxyethyl)-AMP (R01135, EC 6.3.4.4). Catalysed by adenylosuccinate synthase: purA (VT03_00330).
2) N6-(1,2-Dicarboxyethyl)-AMP => AMP. N6-(1,2-Dicarboxyethyl)-AMP <=> Fumarate + AMP (R01083, EC 4.3.2.2). Catalysed by adenylosuccinate lyase: purB (VT03_03010).
3) AMP => ADP. ATP + AMP <=> 2 ADP (R00127, EC 2.7.4.3). Catalysed by adenylate kinase: adk (VT03_27390).
4) ADP => ATP. ATP + NDP <=> ADP + Nucleoside triphosphate (R00331, EC 2.7.4.6). Catalysed by nucleoside-diphosphate kinase: ndk.

## Lipoic acid biosynthesis, plants and bacteria, octanoyl-ACP => dihydrolipoyl-E2/H (module M00881, complete in this genome)
1) Octanoyl-[acp] => [Lipoyl-carrier protein E2]-N6-octanoyl-L-lysine. Octanoyl-[acp] + Lipoyl-carrier protein E2 <=> [Lipoyl-carrier protein E2]-N6-octanoyl-L-lysine + Acyl-carrier protein (R12427, EC 2.3.1.181). Catalysed by lipoyl(octanoyl) transferase: lipB (VT03_04215).
2) [Lipoyl-carrier protein E2]-N6-octanoyl-L-lysine => Enzyme N6-(dihydrolipoyl)lysine. [Lipoyl-carrier protein E2]-N6-octanoyl-L-lysine + [Fe-S] cluster scaffold protein carrying a [4Fe-4S]2+ cluster + 2 S-Adenosyl-L-methionine + 2 Reduced [2Fe-2S] ferredoxin + 8 H+ <=> Enzyme N6-(dihydrolipoyl)lysine + [Fe-S] cluster scaffold protein + 2 Hydrogen sulfide + 4 Fe2+ + 2 L-Methionine + 2 5'-Deoxyadenosine + 2 Oxidized [2Fe-2S] ferredoxin (R12423, EC 2.8.1.8). Catalysed by lipoyl synthase: lipA (VT03_04210).
3) From the substrate of step 1: Octanoyl-[acp] => [Glycine cleavage system H]-N6-octanoyl-L-lysine. Octanoyl-[acp] + Glycine cleavage system H <=> [Glycine cleavage system H]-N6-octanoyl-L-lysine + Acyl-carrier protein (R12428, EC 2.3.1.181). Catalysed by lipoyl(octanoyl) transferase: lipB; lipoyl(octanoyl) transferase: lipM (VT03_23795).
4) [Glycine cleavage system H]-N6-octanoyl-L-lysine => Dihydrolipoylprotein. [Glycine cleavage system H]-N6-octanoyl-L-lysine + [Fe-S] cluster scaffold protein carrying a [4Fe-4S]2+ cluster + 2 S-Adenosyl-L-methionine + 2 Reduced [2Fe-2S] ferredoxin + 8 H+ <=> Dihydrolipoylprotein + [Fe-S] cluster scaffold protein + 2 Hydrogen sulfide + 4 Fe2+ + 2 L-Methionine + 2 5'-Deoxyadenosine + 2 Oxidized [2Fe-2S] ferredoxin (R12424, EC 2.8.1.8). Catalysed by lipoyl synthase: lipA.

## Heme biosynthesis, plants and bacteria, glutamate => heme (module M00121, partly present)
1) L-Glutamate => L-Glutamyl-tRNA(Glu). tRNA(Glu) + L-Glutamate + ATP <=> L-Glutamyl-tRNA(Glu) + Diphosphate + AMP (R05578, EC 6.1.1.17). Catalysed by glutamyl-tRNA synthetase: gltX (VT03_06890), gltX1 (VT03_08640).
2) L-Glutamyl-tRNA(Glu) => (S)-4-Amino-5-oxopentanoate. Reaction R04109 (hemA), as in step 1 of module M00926.
3) (S)-4-Amino-5-oxopentanoate => 5-Aminolevulinate. Reaction R02272 (kat, hemL), as in step 2 of module M00926.
4) 5-Aminolevulinate => Porphobilinogen. Reaction R00036 (hemB), as in step 3 of module M00926.
5) Porphobilinogen => Hydroxymethylbilane. Reaction R00084 (hemC), as in step 4 of module M00926.
6) Hydroxymethylbilane => Uroporphyrinogen III. Reaction R03165 (VT03_09810, nasF), as in step 5 of module M00926.
7) Uroporphyrinogen III => Coproporphyrinogen III. Reaction R03197 (hemE), as in step 6 of module M00926.
8) Coproporphyrinogen III => Protoporphyrinogen IX. Reaction R03220 or R06895. No gene is listed for this step.
9) Protoporphyrinogen IX => Protoporphyrin. Protoporphyrinogen IX + 3 Oxygen <=> Protoporphyrin + 3 Hydrogen peroxide (R03222, EC 1.3.3.4). Catalysed by protoporphyrinogen/coproporphyrinogen III oxidase: hemY.
10) Protoporphyrin => Heme. Protoporphyrin + Fe2+ <=> Heme + 2 H+ (R00310, EC 4.98.1.1). Catalysed by protoporphyrin/coproporphyrin ferrochelatase: hemH.

## Riboflavin biosynthesis, plants and bacteria, GTP => riboflavin/FMN/FAD (module M00125, partly present)
1) GTP => 2,5-Diamino-6-(5-phospho-D-ribosylamino)pyrimidin-4(3H)-one. GTP + 4 H2O <=> Formate + 2,5-Diamino-6-(5-phospho-D-ribosylamino)pyrimidin-4(3H)-one + 2 Orthophosphate (R00425, EC 3.5.4.25). Catalysed by 3,4-dihydroxy 2-butanone 4-phosphate synthase / GTP cyclohydrolase II: ribBA (VT03_04255).
2) 2,5-Diamino-6-(5-phospho-D-ribosylamino)pyrimidin-4(3H)-one => 5-Amino-6-(5'-phosphoribosylamino)uracil. 2,5-Diamino-6-(5-phospho-D-ribosylamino)pyrimidin-4(3H)-one + H2O <=> 5-Amino-6-(5'-phosphoribosylamino)uracil + Ammonia (R03459, EC 3.5.4.26). Catalysed by diaminohydroxyphosphoribosylaminopyrimidine deaminase / 5-amino-6-(5-phosphoribosylamino)uracil reductase: ribD (VT03_02425).
3) 5-Amino-6-(5'-phosphoribosylamino)uracil => 5-Amino-6-(5'-phospho-D-ribitylamino)uracil. 5-Amino-6-(5'-phospho-D-ribitylamino)uracil + NADP+ <=> 5-Amino-6-(5'-phosphoribosylamino)uracil + NADPH + H+ (R03458, EC 1.1.1.193). Catalysed by diaminohydroxyphosphoribosylaminopyrimidine deaminase / 5-amino-6-(5-phosphoribosylamino)uracil reductase: ribD.
4) 5-Amino-6-(5'-phospho-D-ribitylamino)uracil => 5-Amino-6-(1-D-ribitylamino)uracil. Reaction R07280. No gene is listed for this step.
5) New starting compound: D-Ribulose 5-phosphate => L-3,4-Dihydroxybutan-2-one 4-phosphate. D-Ribulose 5-phosphate <=> L-3,4-Dihydroxybutan-2-one 4-phosphate + Formate (R07281, EC 4.1.99.12). Catalysed by 3,4-dihydroxy 2-butanone 4-phosphate synthase / GTP cyclohydrolase II: ribBA.
6) 5-Amino-6-(1-D-ribitylamino)uracil + L-3,4-Dihydroxybutan-2-one 4-phosphate => 6,7-Dimethyl-8-(D-ribityl)lumazine. 5-Amino-6-(1-D-ribitylamino)uracil + L-3,4-Dihydroxybutan-2-one 4-phosphate <=> 6,7-Dimethyl-8-(D-ribityl)lumazine + 2 H2O + Orthophosphate (R04457, EC 2.5.1.78). Catalysed by 6,7-dimethyl-8-ribityllumazine synthase: ribH (VT03_18745).
7) 6,7-Dimethyl-8-(D-ribityl)lumazine => Riboflavin. 2 6,7-Dimethyl-8-(D-ribityl)lumazine <=> Riboflavin + 5-Amino-6-(1-D-ribitylamino)uracil (R00066, EC 2.5.1.9). Catalysed by riboflavin synthase: ribE (VT03_02240).
8) Riboflavin => FMN. ATP + Riboflavin <=> ADP + FMN (R00549, EC 2.7.1.26). Catalysed by riboflavin kinase / FMN adenylyltransferase: ribF (VT03_00325).
9) FMN => FAD. ATP + FMN <=> Diphosphate + FAD (R00161, EC 2.7.7.2). Catalysed by riboflavin kinase / FMN adenylyltransferase: ribF.

## Pimeloyl-ACP biosynthesis, BioC-BioH pathway, malonyl-ACP => pimeloyl-ACP (module M00572, partly present)
1) Malonyl-[acyl-carrier protein] => Malonyl-[acp] methyl ester. Reaction R09543. No gene is listed for this step.
2) Malonyl-[acp] methyl ester => 3-Ketoglutaryl-[acp] methyl ester. Malonyl-[acp] methyl ester + Malonyl-[acyl-carrier protein] <=> 3-Ketoglutaryl-[acp] methyl ester + CO2 + Acyl-carrier protein (R10115, EC 2.3.1.179). Catalysed by 3-oxoacyl-[acyl-carrier-protein] synthase II: fabF_1 (VT03_03920), fabF_2 (VT03_04620), fabF_3 (VT03_20455), fabF_4 (VT03_23345), fabF_5 (VT03_25940), fabF_6 (VT03_29795), fabF_7 (VT03_29830).
3) 3-Ketoglutaryl-[acp] methyl ester => 3-Hydroxyglutaryl-[acp] methyl ester. 3-Ketoglutaryl-[acp] methyl ester + NADPH + H+ <=> 3-Hydroxyglutaryl-[acp] methyl ester + NADP+ (R10116, EC 1.1.1.100). Catalysed by 3-oxoacyl-[acyl-carrier protein] reductase: fabG_1 (VT03_01540), fabG_2 (VT03_07165), fabG_7 (VT03_12220), fabG_9 (VT03_20325).
4) 3-Hydroxyglutaryl-[acp] methyl ester => Enoylglutaryl-[acp] methyl ester. 3-Hydroxyglutaryl-[acp] methyl ester <=> Enoylglutaryl-[acp] methyl ester + H2O (R10117, EC 4.2.1.59). Catalysed by 3-hydroxyacyl-[acyl-carrier-protein] dehydratase: fabZ_1 (VT03_04845), fabZ_2 (VT03_07460), fabZ_3 (VT03_12215), fabZ_4 (VT03_12230).
5) Enoylglutaryl-[acp] methyl ester => Glutaryl-[acp] methyl ester. Enoylglutaryl-[acp] methyl ester + NADPH + H+ <=> Glutaryl-[acp] methyl ester + NADP+ (R10118, EC 1.3.1.10). Catalysed by enoyl-[acyl-carrier protein] reductase I: fabI_1 (VT03_04070), fabI_2 (VT03_06460).
6) Glutaryl-[acp] methyl ester => 3-Ketopimeloyl-[acp] methyl ester. Glutaryl-[acp] methyl ester + Malonyl-[acyl-carrier protein] <=> 3-Ketopimeloyl-[acp] methyl ester + CO2 + Acyl-carrier protein (R10119, EC 2.3.1.179). Catalysed by 3-oxoacyl-[acyl-carrier-protein] synthase II: fabF_1, fabF_2, fabF_3, fabF_4, fabF_5, fabF_6, fabF_7.
7) 3-Ketopimeloyl-[acp] methyl ester => 3-Hydroxypimeloyl-[acp] methyl ester. 3-Ketopimeloyl-[acp] methyl ester + NADPH + H+ <=> 3-Hydroxypimeloyl-[acp] methyl ester + NADP+ (R10120, EC 1.1.1.100). Catalysed by 3-oxoacyl-[acyl-carrier protein] reductase: fabG_1, fabG_2, fabG_7, fabG_9.
8) 3-Hydroxypimeloyl-[acp] methyl ester => Enoylpimeloyl-[acp] methyl ester. 3-Hydroxypimeloyl-[acp] methyl ester <=> Enoylpimeloyl-[acp] methyl ester + H2O (R10121, EC 4.2.1.59). Catalysed by 3-hydroxyacyl-[acyl-carrier-protein] dehydratase: fabZ_1, fabZ_2, fabZ_3, fabZ_4.
9) Enoylpimeloyl-[acp] methyl ester => Pimeloyl-[acyl-carrier protein] methyl ester. Enoylpimeloyl-[acp] methyl ester + NADPH + H+ <=> Pimeloyl-[acyl-carrier protein] methyl ester + NADP+ (R10122, EC 1.3.1.10). Catalysed by enoyl-[acyl-carrier protein] reductase I: fabI_1, fabI_2.
10) Pimeloyl-[acyl-carrier protein] methyl ester => Pimeloyl-[acyl-carrier protein]. Reaction R09725. No gene is listed for this step.

## Siroheme biosynthesis, glutamyl-tRNA => siroheme (module M00846, partly present)
1) L-Glutamyl-tRNA(Glu) => (S)-4-Amino-5-oxopentanoate. Reaction R04109 (hemA), as in step 1 of module M00926.
2) (S)-4-Amino-5-oxopentanoate => 5-Aminolevulinate. Reaction R02272 (kat, hemL), as in step 2 of module M00926.
3) 5-Aminolevulinate => Porphobilinogen. Reaction R00036 (hemB), as in step 3 of module M00926.
4) Porphobilinogen => Hydroxymethylbilane. Reaction R00084 (hemC), as in step 4 of module M00926.
5) Hydroxymethylbilane => Uroporphyrinogen III. Reaction R03165 (VT03_09810, nasF), as in step 5 of module M00926.
6) Uroporphyrinogen III => Precorrin 2. 2 S-Adenosyl-L-methionine + Uroporphyrinogen III <=> 2 S-Adenosyl-L-homocysteine + Precorrin 2 (R03194, EC 2.1.1.107). Catalysed by uroporphyrinogen III methyltransferase / synthase: nasF.
7) Precorrin 2 => Sirohydrochlorin. Reaction R03947. No gene is listed for this step.
8) Sirohydrochlorin => Siroheme. Siroheme + 2 H+ <=> Fe2+ + Sirohydrochlorin (R02864, EC 4.99.1.4). Catalysed by sirohydrochlorin ferrochelatase: cbiX (VT03_25555).

## De novo pyrimidine biosynthesis, glutamine (+ PRPP) => UMP (module M00051, partly present)
1) L-Glutamine => Carbamoyl phosphate. 2 ATP + L-Glutamine + HCO3- + H2O <=> 2 ADP + Orthophosphate + L-Glutamate + Carbamoyl phosphate (R00575, EC 6.3.5.5). Catalysed by carbamoyl-phosphate synthase large subunit: carB (VT03_27265); carbamoyl-phosphate synthase small subunit: carA (VT03_19020).
2) Carbamoyl phosphate => N-Carbamoyl-L-aspartate. Carbamoyl phosphate + L-Aspartate <=> Orthophosphate + N-Carbamoyl-L-aspartate (R01397, EC 2.1.3.2). Catalysed by aspartate carbamoyltransferase catalytic subunit: pyrB (VT03_04015).
3) N-Carbamoyl-L-aspartate => (S)-Dihydroorotate. (S)-Dihydroorotate + H2O <=> N-Carbamoyl-L-aspartate (R01993, EC 3.5.2.3). Catalysed by dihydroorotase: pyrC_1 (VT03_03845), pyrC_2 (VT03_04020).
4) (S)-Dihydroorotate => Orotate. (S)-Dihydroorotate + NAD+ <=> Orotate + H+ + NADH (R01869, EC 1.3.1.14). Catalysed by dihydroorotate dehydrogenase electron transfer subunit: pyrK (VT03_03285); dihydroorotate dehydrogenase (NAD+) catalytic subunit: pyrDB (VT03_07260).
5) Orotate + 5-Phospho-alpha-D-ribose 1-diphosphate => Orotidine 5'-phosphate. Orotidine 5'-phosphate + Diphosphate <=> Orotate + 5-Phospho-alpha-D-ribose 1-diphosphate (R01870, EC 2.4.2.10). Catalysed by orotate phosphoribosyltransferase: pyrE (VT03_05150).
6) Orotidine 5'-phosphate => UMP. Orotidine 5'-phosphate <=> UMP + CO2 (R00965, EC 4.1.1.23). Catalysed by orotidine-5'-phosphate decarboxylase: VT03_00295.

## Menaquinone biosynthesis, futalosine pathway (module M00930, partly present)
1) Chorismate => 3-[(1-Carboxyvinyl)oxy]benzoate. Chorismate <=> 3-[(1-Carboxyvinyl)oxy]benzoate + H2O (R10666, EC 4.2.1.151). Catalysed by chorismate dehydratase: mqnA (VT03_16110).
2) 3-[(1-Carboxyvinyl)oxy]benzoate => 6-Amino-6-deoxyfutalosine. S-Adenosyl-L-methionine + 3-[(1-Carboxyvinyl)oxy]benzoate + H2O <=> 6-Amino-6-deoxyfutalosine + L-Methionine + HCO3- (R10667, EC 2.5.1.120). Catalysed by aminodeoxyfutalosine synthase: mqnE_1 (VT03_28800).
3) 6-Amino-6-deoxyfutalosine => Futalosine. 6-Amino-6-deoxyfutalosine + H2O <=> Futalosine + Ammonia (R10695, EC 3.5.4.40). Catalysed by aminodeoxyfutalosine deaminase: VT03_09770.
4) Futalosine => Dehypoxanthine futalosine. Reaction R08587. No gene is listed for this step.
5) Dehypoxanthine futalosine => Cyclic dehypoxanthine futalosine. Dehypoxanthine futalosine + S-Adenosyl-L-methionine <=> Cyclic dehypoxanthine futalosine + 5'-Deoxyadenosine + L-Methionine (R08588, EC 1.21.98.1). Catalysed by cyclic dehypoxanthinyl futalosine synthase: mqnE_2 (VT03_29180).
6) Cyclic dehypoxanthine futalosine => 1,4-Dihydroxy-6-naphthoate. Cyclic dehypoxanthine futalosine <=> 1,4-Dihydroxy-6-naphthoate + Glycerone (R08589, EC 4.1.99.29). Catalysed by 5,8-dihydroxy-2-naphthoate synthase: mqnD (VT03_25775).

## Thiamine biosynthesis, prokaryotes, AIR (+ DXP/glycine) => TMP/TPP (module M00895, partly present)
1) Sulfur-carrier protein => Adenylyl-[sulfur-carrier protein]. Reaction R07459. No gene is listed for this step.
2) Adenylyl-[sulfur-carrier protein] => Thiocarboxy-[sulfur-carrier protein]. Reaction R07461. No gene is listed for this step.
3) New starting compound: Glycine => Iminoglycine. Glycine + Oxygen <=> Iminoglycine + Hydrogen peroxide (R07463, EC 1.4.3.19). Catalysed by glycine oxidase: hcnC (VT03_29635).
4) 1-Deoxy-D-xylulose 5-phosphate + Iminoglycine + Thiocarboxy-[sulfur-carrier protein] => 2-[(2R,5Z)-2-Carboxy-4-methylthiazol-5(2H)-ylidene]ethyl phosphate. 1-Deoxy-D-xylulose 5-phosphate + Iminoglycine + Thiocarboxy-[sulfur-carrier protein] <=> 2-[(2R,5Z)-2-Carboxy-4-methylthiazol-5(2H)-ylidene]ethyl phosphate + Sulfur-carrier protein + 2 H2O (R10247, EC 2.8.1.10). Catalysed by thiazole synthase: thiG (VT03_27295).
5) 2-[(2R,5Z)-2-Carboxy-4-methylthiazol-5(2H)-ylidene]ethyl phosphate => 2-(2-Carboxy-4-methylthiazol-5-yl)ethyl phosphate. Reaction R09977. No gene is listed for this step.
6) New starting compound: Aminoimidazole ribotide => 4-Amino-2-methyl-5-(phosphooxymethyl)pyrimidine. Aminoimidazole ribotide + S-Adenosyl-L-methionine <=> 4-Amino-2-methyl-5-(phosphooxymethyl)pyrimidine + 5'-Deoxyadenosine + L-Methionine + Formate + CO (R03472, EC 4.1.99.17). Catalysed by phosphomethylpyrimidine synthase: thiC (VT03_06955).
7) 4-Amino-2-methyl-5-(phosphooxymethyl)pyrimidine => 4-Amino-5-hydroxymethyl-2-methylpyrimidine diphosphate. Reaction R04509. No gene is listed for this step.
8) 4-Amino-5-hydroxymethyl-2-methylpyrimidine diphosphate + 2-(2-Carboxy-4-methylthiazol-5-yl)ethyl phosphate => Thiamin monophosphate. 4-Amino-5-hydroxymethyl-2-methylpyrimidine diphosphate + 2-(2-Carboxy-4-methylthiazol-5-yl)ethyl phosphate <=> Thiamin monophosphate + Diphosphate + CO2 (R10712, EC 2.5.1.3). Catalysed by thiamine-phosphate pyrophosphorylase: thiE (VT03_07965).
9) Thiamin monophosphate => Thiamin diphosphate. ATP + Thiamin monophosphate <=> ADP + Thiamin diphosphate (R00617, EC 2.7.4.16). Catalysed by thiamine-monophosphate kinase: thiL (VT03_03995).

## NAD biosynthesis, aspartate => quinolinate => NAD (module M00115, partly present)
1) L-Aspartate => Iminoaspartate. L-Aspartate + Oxygen <=> Iminoaspartate + Hydrogen peroxide (R00481, EC 1.4.3.16). Catalysed by L-aspartate oxidase: nadB (VT03_03190).
2) Iminoaspartate => Quinolinate. Quinolinate + 2 H2O + Orthophosphate <=> Iminoaspartate + Glycerone phosphate (R04292, EC 2.5.1.72). Catalysed by quinolinate synthase: nadA (VT03_07530).
3) Quinolinate => Nicotinate D-ribonucleotide. Nicotinate D-ribonucleotide + Diphosphate + CO2 <=> Quinolinate + 5-Phospho-alpha-D-ribose 1-diphosphate (R03348, EC 2.4.2.19). Catalysed by nicotinate-nucleotide pyrophosphorylase (carboxylating): nadC (VT03_20465).
4) Nicotinate D-ribonucleotide => Deamino-NAD+. Reaction R03005. No gene is listed for this step.
5) Deamino-NAD+ => NAD+. ATP + Deamino-NAD+ + L-Glutamine + H2O <=> AMP + Diphosphate + NAD+ + L-Glutamate (R00257, EC 6.3.5.1). Catalysed by NAD+ synthase (glutamine-hydrolysing): nadE (VT03_24695).

## Pantothenate biosynthesis, valine/L-aspartate => pantothenate (module M00119, partly present)
1) L-Valine <=> 3-Methyl-2-oxobutanoic acid. L-Valine + 2-Oxoglutarate <=> 3-Methyl-2-oxobutanoic acid + L-Glutamate (R01214, EC 2.6.1.42). Catalysed by branched-chain amino acid aminotransferase: dat_1 (VT03_12025), ilvE (VT03_29320).
2) 3-Methyl-2-oxobutanoic acid => 2-Dehydropantoate. 5,10-Methylenetetrahydrofolate + 3-Methyl-2-oxobutanoic acid + H2O <=> Tetrahydrofolate + 2-Dehydropantoate (R01226, EC 2.1.2.11). Catalysed by 3-methyl-2-oxobutanoate hydroxymethyltransferase: panB_1 (VT03_26610), panB_2 (VT03_28625).
3) 2-Dehydropantoate => (R)-Pantoate. Reaction R02472. No gene is listed for this step.
4) New starting compound: L-Aspartate => beta-Alanine. L-Aspartate <=> beta-Alanine + CO2 (R00489, EC 4.1.1.11). Catalysed by aspartate 1-decarboxylase: panD (VT03_27215).
5) (R)-Pantoate + beta-Alanine => Pantothenate. ATP + (R)-Pantoate + beta-Alanine <=> AMP + Diphosphate + Pantothenate (R02473, EC 6.3.2.1). Catalysed by pantoate--beta-alanine ligase: panC (VT03_07780).

## C1-unit interconversion, prokaryotes (module M00140, partly present)
1) Tetrahydrofolate => 5,10-Methylenetetrahydrofolate. 5,10-Methylenetetrahydrofolate + Glycine + H2O <=> Tetrahydrofolate + L-Serine (R00945, EC 2.1.2.1). Catalysed by glycine hydroxymethyltransferase: glyA (VT03_03145).
2) 5,10-Methylenetetrahydrofolate <=> 5,10-Methenyltetrahydrofolate. 5,10-Methylenetetrahydrofolate + NADP+ <=> 5,10-Methenyltetrahydrofolate + NADPH (R01220, EC 1.5.1.5). Catalysed by methylenetetrahydrofolate/methylenetetrahydromethanopterin dehydrogenase (NADP+): mtdA (VT03_31910); methylenetetrahydrofolate dehydrogenase (NADP+) / methenyltetrahydrofolate cyclohydrolase: folD (VT03_04810).
3) 5,10-Methenyltetrahydrofolate <=> 10-Formyltetrahydrofolate. 5,10-Methenyltetrahydrofolate + H2O <=> 10-Formyltetrahydrofolate + H+ (R01655, EC 3.5.4.9). Catalysed by methylenetetrahydrofolate dehydrogenase (NADP+) / methenyltetrahydrofolate cyclohydrolase: folD.
4) 10-Formyltetrahydrofolate => Tetrahydrofolate. Reaction R00943. No gene is listed for this step.

## Methanofuran biosynthesis (module M00935, partly present)
1) D-Glyceraldehyde 3-phosphate => (5-Formylfuran-3-yl)methyl phosphate. (5-Formylfuran-3-yl)methyl phosphate + Orthophosphate + 2 H2O <=> 2 D-Glyceraldehyde 3-phosphate (R10935, EC 4.2.3.153). Catalysed by (5-formylfuran-3-yl)methyl phosphate synthase: VT03_27110.
2) (5-Formylfuran-3-yl)methyl phosphate => [5-(Aminomethyl)furan-3-yl]methyl phosphate. Reaction R11038. No gene is listed for this step.
3) [5-(Aminomethyl)furan-3-yl]methyl phosphate => [5-(Aminomethyl)furan-3-yl]methyl diphosphate. [5-(Aminomethyl)furan-3-yl]methyl phosphate + ATP <=> [5-(Aminomethyl)furan-3-yl]methyl diphosphate + ADP (R11039, EC 2.7.4.31). Catalysed by 5-(aminomethyl)-3-furanmethanol phosphate kinase: VT03_31825.
4) New starting compound: L-Tyrosine => Tyramine. Reaction R00736. No gene is listed for this step.
5) Tyramine => gamma-Glutamyltyramine. Reaction R10902. No gene is listed for this step.
6) [5-(Aminomethyl)furan-3-yl]methyl diphosphate + gamma-Glutamyltyramine => (4-{4-[2-(gamma-L-Glutamylamino)ethyl]phenoxymethyl}furan-2-yl)methanamine. [5-(Aminomethyl)furan-3-yl]methyl diphosphate + gamma-Glutamyltyramine <=> (4-{4-[2-(gamma-L-Glutamylamino)ethyl]phenoxymethyl}furan-2-yl)methanamine + Diphosphate (R11040, EC 2.5.1.131). Catalysed by (4-(4-[2-(gamma-L-glutamylamino)ethyl]phenoxymethyl)furan-2-yl)methanamine synthase: VT03_12545.

## Further reactions
  Hydrogenobyrinate a,c diamide => Cob(II)yrinate a,c diamide. Hydrogenobyrinate a,c diamide + Cobalt ion + ATP + H2O <=> Cob(II)yrinate a,c diamide + Orthophosphate + ADP + H+ (R05227, EC 6.6.1.2). Catalysed by cobaltochelatase CobN: cobN (VT03_10655).
  Demethylmenaquinol => Menaquinol. Demethylmenaquinol + S-Adenosyl-L-methionine <=> Menaquinol + S-Adenosyl-L-homocysteine (R09736, EC 2.1.1.163). Catalysed by demethylmenaquinone methyltransferase / 2-methoxy-6-polyprenyl-1,4-benzoquinol methylase: ubiE_5 (VT03_28860).
  4-Hydroxybenzoate + all-trans-Polyprenyl diphosphate => 4-Hydroxy-3-polyprenylbenzoate. all-trans-Polyprenyl diphosphate + 4-Hydroxybenzoate <=> 4-Hydroxy-3-polyprenylbenzoate + Diphosphate (R05000, EC 2.5.1.39). Catalysed by 4-hydroxybenzoate polyprenyltransferase: ubiA (VT03_02465).
  4-Hydroxy-3-polyprenylbenzoate => 2-Polyprenylphenol. 2-Polyprenylphenol + CO2 <=> 4-Hydroxy-3-polyprenylbenzoate (R04985, EC 4.1.1.98). Catalysed by 4-hydroxy-3-polyprenylbenzoate decarboxylase: VT03_09610, ubiD (VT03_28855); flavin prenyltransferase: VT03_04245.
  2-Methoxy-6-all-trans-polyprenyl-1,4-benzoquinol => 5-Methoxy-2-methyl-3-(all-trans-polyprenyl)benzene-1,4-diol. S-Adenosyl-L-methionine + 2-Methoxy-6-all-trans-polyprenyl-1,4-benzoquinol <=> S-Adenosyl-L-homocysteine + 5-Methoxy-2-methyl-3-(all-trans-polyprenyl)benzene-1,4-diol (R09737, EC 2.1.1.201). Catalysed by demethylmenaquinone methyltransferase / 2-methoxy-6-polyprenyl-1,4-benzoquinol methylase: ubiE_5.
  Cob(II)yrinate a,c diamide => Adenosyl cobyrinate a,c diamide. 2 ATP + 2 Cob(II)yrinate a,c diamide + [Reduced NADPH---hemoprotein reductase] <=> 2 Triphosphate + 2 Adenosyl cobyrinate a,c diamide + [Oxidized NADPH---hemoprotein reductase] (R12184, EC 2.5.1.17). Catalysed by cob(I)alamin adenosyltransferase: VT03_28405.
  D-Fructose 6-phosphate => D-Mannose 6-phosphate. D-Mannose 6-phosphate <=> D-Fructose 6-phosphate (R00772, EC 5.3.1.8). Catalysed by mannose-6-phosphate isomerase: yvyI (VT03_02715), gmuF (VT03_19035).
  6-(Hydroxymethyl)-7,8-dihydropterin => Dihydropteroate. 6-(Hydroxymethyl)-7,8-dihydropterin + 4-Aminobenzoate <=> Dihydropteroate + H2O (R03066, EC 2.5.1.15). Catalysed by dihydropteroate synthase: folP (VT03_02235).
  6-Hydroxymethyl-7,8-dihydropterin diphosphate => Dihydropteroate. 6-Hydroxymethyl-7,8-dihydropterin diphosphate + 4-Aminobenzoate <=> Diphosphate + Dihydropteroate (R03067, EC 2.5.1.15). Catalysed by dihydropteroate synthase: folP.
  Dihydropteroate => Dihydrofolate. ATP + Dihydropteroate + L-Glutamate <=> ADP + Orthophosphate + Dihydrofolate (R02237, EC 6.3.2.12, 6.3.2.17). Catalysed by dihydrofolate synthase / folylpolyglutamate synthase: fgs (VT03_03840).
  UDP-glucose => UDP-glucuronate. UDP-glucose + H2O + 2 NAD+ <=> UDP-glucuronate + 2 NADH + 2 H+ (R00286, EC 1.1.1.22). Catalysed by UDPglucose 6-dehydrogenase: tuaD (VT03_26585).
  L-Gulonate => L-Gulono-1,4-lactone. L-Gulono-1,4-lactone + H2O <=> L-Gulonate (R02933, EC 3.1.1.17). Catalysed by gluconolactonase: gnl_1 (VT03_04095), gnl_2 (VT03_12020), gnl_3 (VT03_27270), gnl_5 (VT03_28680).
  2-Oxo-3-hydroxy-4-phosphobutanoate <=> O-Phospho-4-hydroxy-L-threonine. O-Phospho-4-hydroxy-L-threonine + 2-Oxoglutarate <=> 2-Oxo-3-hydroxy-4-phosphobutanoate + L-Glutamate (R05085, EC 2.6.1.52). Catalysed by phosphoserine aminotransferase: serC (VT03_04085).
  3-Amino-2-oxopropyl phosphate => Pyridoxine phosphate. 3-Amino-2-oxopropyl phosphate + 1-Deoxy-D-xylulose 5-phosphate <=> Pyridoxine phosphate + Orthophosphate + 2 H2O (R05838, EC 2.6.99.2). Catalysed by pyridoxine 5-phosphate synthase: pdxJ (VT03_03915).
  Thiamin monophosphate => Thiamine. Thiamin monophosphate + H2O <=> Thiamine + Orthophosphate (R02135, EC 3.1.3.1). Catalysed by alkaline phosphatase: phoA (VT03_05565).
  (2R)-O-Phospho-3-sulfolactate => (2R)-3-Sulfolactate. (2R)-O-Phospho-3-sulfolactate + H2O <=> (2R)-3-Sulfolactate + Orthophosphate (R05789, EC 3.1.3.71). Catalysed by 2-phosphosulfolactate phosphatase: comB (VT03_09445).
  3-Aminopropanal => beta-Alanine. 3-Aminopropanal + NAD+ + H2O <=> beta-Alanine + NADH + H+ (R00904, EC 1.2.1.3). Catalysed by aldehyde dehydrogenase (NAD+): gbsA (VT03_04155), puuC (VT03_07540).
  8-Amino-7-(carboxyamino)nonanoate => Dethiobiotin. 8-Amino-7-(carboxyamino)nonanoate + ATP <=> Dethiobiotin + ADP + Orthophosphate (R12934, EC 6.3.3.3). Catalysed by dethiobiotin synthetase: bioD1.
  7,8-Dihydroneopterin 3'-triphosphate => 7,8-Dihydroneopterin. 7,8-Dihydroneopterin 3'-triphosphate + 3 H2O <=> 7,8-Dihydroneopterin + 3 Orthophosphate (R04620, EC 3.1.3.1). Catalysed by alkaline phosphatase: phoA; alkaline phosphatase D: phoD_1 (VT03_00055), phoD_2 (VT03_28840).
  Chorismate => 4-Amino-4-deoxychorismate. Chorismate + L-Glutamine <=> 4-Amino-4-deoxychorismate + L-Glutamate (R01716, EC 2.6.1.85). Catalysed by para-aminobenzoate synthetase component II: pabA (VT03_27695); para-aminobenzoate synthetase component I: pabB (VT03_26845).
  Phylloquinol => Vitamin K1 epoxide. Gla protein + Vitamin K1 epoxide + H2O <=> Gla protein precursor + Phylloquinol + CO2 + Oxygen (R05144, EC 4.1.1.90). Catalysed by vitamin K-dependent gamma-carboxylase: VT03_27170.
  Phylloquinone => Phylloquinol. Phylloquinone + NADH + H+ <=> Phylloquinol + NAD+ (R03816, EC 1.6.5.2). Catalysed by NAD(P)H dehydrogenase (quinone): VT03_09375.
  Heme => Heme O. Heme + H2O + trans,trans-Farnesyl diphosphate <=> Heme O + Diphosphate (R07411, EC 2.5.1.141). Catalysed by heme o synthase: ctaB (VT03_28900).
  Heme O => Heme A. Heme O + H2O + 2 Acceptor <=> Heme A + 2 Reduced acceptor (R07412, EC 1.17.99.9). Catalysed by heme a synthase: ctaA (VT03_28905).
  GTP => 7,8-Dihydroneopterin 3'-triphosphate. GTP + H2O <=> 7,8-Dihydroneopterin 3'-triphosphate + Formate (R00424, EC 3.5.4.16). Catalysed by GTP cyclohydrolase IA: folE (VT03_08540).
  7,8-Dihydroneopterin 3'-triphosphate => 6-Pyruvoyltetrahydropterin. 7,8-Dihydroneopterin 3'-triphosphate <=> 6-Pyruvoyltetrahydropterin + Triphosphate (R04286, EC 4.2.3.12). Catalysed by 6-pyruvoyltetrahydropterin/6-carboxytetrahydropterin synthase: queD (VT03_09585), VT03_31960.
  4-Methyl-5-(2-phosphooxyethyl)thiazole + 4-Amino-5-hydroxymethyl-2-methylpyrimidine diphosphate => Thiamin monophosphate. 4-Amino-5-hydroxymethyl-2-methylpyrimidine diphosphate + 4-Methyl-5-(2-phosphooxyethyl)thiazole <=> Diphosphate + Thiamin monophosphate (R03223, EC 2.5.1.3). Catalysed by thiamine-phosphate pyrophosphorylase: thiE.
  Menaquinol => 2,3-Epoxymenaquinone. 2,3-Epoxymenaquinone + Gla protein + H2O <=> Menaquinol + Gla protein precursor + CO2 + Oxygen (R09991, EC 4.1.1.90). Catalysed by vitamin K-dependent gamma-carboxylase: VT03_27170.
  Menaquinone => Menaquinol. Menaquinone + H+ + NADH <=> Menaquinol + NAD+ (R02964, EC 1.6.5.2). Catalysed by NAD(P)H dehydrogenase (quinone): VT03_09375.
  NAD+ => NADP+. ATP + NAD+ <=> ADP + NADP+ (R00104, EC 2.7.1.23). Catalysed by NAD+ kinase: ppnK (VT03_13090).
  Tetrahydrofolate <=> THF-L-glutamate. ATP + Tetrahydrofolate + L-Glutamate <=> ADP + Orthophosphate + THF-L-glutamate (R00942, EC 6.3.2.17). Catalysed by dihydrofolate synthase / folylpolyglutamate synthase: fgs.
  UDP-glucuronate <=> UDP-D-galacturonate (R01385, EC 5.1.3.6). Catalysed by UDP-glucuronate 4-epimerase: rffG (VT03_15770).
  Enzyme N6-(dihydrolipoyl)lysine <=> Enzyme N6-(lipoyl)lysine. Enzyme N6-(dihydrolipoyl)lysine + NAD+ <=> Enzyme N6-(lipoyl)lysine + NADH + H+ (R07618, EC 1.8.1.4). Catalysed by dihydrolipoyl dehydrogenase: lpd3 (VT03_02170), lpdA (VT03_16690).
  L-Methionine => S-Adenosyl-L-methionine. Orthophosphate + Diphosphate + S-Adenosyl-L-methionine <=> ATP + L-Methionine + H2O (R00177, EC 2.5.1.6). Catalysed by S-adenosylmethionine synthetase: metK (VT03_04385).
  Cob(I)alamin => Cobamide coenzyme. ATP + Cob(I)alamin <=> Triphosphate + Cobamide coenzyme (R01492, EC 2.5.1.17). Catalysed by cob(I)alamin adenosyltransferase: VT03_28405.
  L-Cysteine => [Enzyme]-S-sulfanylcysteine. [Enzyme]-cysteine + L-Cysteine <=> [Enzyme]-S-sulfanylcysteine + L-Alanine (R07460, EC 2.8.1.7). Catalysed by cysteine desulfurase: nifS (VT03_28470).
  THF-polyglutamate <=> THF-polyglutamate. ATP + THF-polyglutamate(n) + L-Glutamate <=> ADP + Orthophosphate + THF-polyglutamate(n+1) (R04241, EC 6.3.2.17). Catalysed by dihydrofolate synthase / folylpolyglutamate synthase: fgs.

## Other genes on the map
  folK_1 (VT03_04635): 2-amino-4-hydroxy-6-hydroxymethyldihydropteridine pyrophosphokinase [K00950; EC 2.7.6.3]
  folK_2 (VT03_08375): 2-amino-4-hydroxy-6-hydroxymethyldihydropteridine pyrophosphokinase [K00950; EC 2.7.6.3]

## Modules complete in this genome
  Adenine ribonucleotide biosynthesis, IMP => ADP,ATP (M00049)
  Pyrimidine ribonucleotide biosynthesis, UMP => UDP/UTP,CDP/CTP (M00052)
  Coenzyme A biosynthesis, pantothenate => CoA (M00120)
  Biotin biosynthesis, pimeloyl-ACP/CoA => biotin (M00123)
  Lipoic acid biosynthesis, plants and bacteria, octanoyl-ACP => dihydrolipoyl-E2/H (M00881)
  Molybdenum cofactor biosynthesis, GTP => molybdenum cofactor (M00880)
  Heme biosynthesis, bacteria, glutamyl-tRNA => coproporphyrin III => heme (M00926)
